Aminopropylcadaverine Biosynthesis (SMP0469677)

Organism: Chlamydia trachomatis L2b/UCH-1/proctitis
Category: Metabolite Pathway / Metabolic
Propagated by homology from SMP0002053

Description:
Aminopropylcadaverine, a polyamine, is the final product of aminopropylcadaverine biosynthesis pathway. Polyamines are involved in protein synthesis, DNA and RNA related processes, as well as the facilitation of cell stress resistance and membrane integrity; therefore polyamines are essential for cell growth. In this pathway, L-lysine is produced by lysine biosynthesis, then lysine decarboxylase will convert L-lysine into cadaverine. In the final step, spermidine synthase will catalyze cadaverine and decarboxy-SAM to aminopropylcadaverine as well as 5'-Methylthioadenosine.